One subsystem of AGORA2 Salmonella enterica subsp enterica serovar Agona str 10 A 05, a genome-scale metabolic model of Salmonella enterica subsp enterica serovar Agona str 10 A 05, version 2.01: 23 reactions and 40 genes.

reaction | equation | compartment | EC | gene rule | PMID
aconitase (half-reaction A, Citrate hydro-lyase) | Citrate <=> cis-Aconitate + Water | cytosol | 4.2.1.3 | SA10_RS11715 or ((WP_000099463.1 or SA10_RS16965) and SA10_RS16965) | -
aconitase (half-reaction B, Isocitrate hydro-lyase) | cis-Aconitate + Water <=> Isocitrate | cytosol | 4.2.1.3 | SA10_RS11715 or ((SA10_RS16965 or WP_000099463.1) and SA10_RS16965) | -
isocitrate dehydrogenase NAD irreversible | Isocitrate + Nicotinamide adenine dinucleotide => 2-Oxoglutarate + Carbon dioxide + Nicotinamide adenine dinucleotide - reduced | cytosol | - | - | -
2-oxoglutarate dehydrogenase | 2-Oxoglutarate + proton + Thiamine diphosphate => 3-Carboxy-1-hydroxypropyl-ThPP + Carbon dioxide | cytosol | 1.2.4.2 | 1265679.3.1084_13.peg or 1265679.3.2599_12.peg or 1265679.3.2600_11.peg | -
3-Carboxy-1-hydroxypropyl-ThPP:lipoamide | 3-Carboxy-1-hydroxypropyl-ThPP + lipoamide <=> S-Succinyldihydrolipoamide + Thiamine diphosphate | cytosol | 1.2.4.2 | 1265679.3.1084_13.peg or 1265679.3.2599_12.peg or 1265679.3.2600_11.peg | -
Isocitrate Dehydrogenase (NADP) | Isocitrate + Nicotinamide adenine dinucleotide phosphate => 2-Oxoglutarate + Carbon dioxide + Nicotinamide adenine dinucleotide phosphate - reduced | cytosol | 1.1.1.42 | 1265679.3.3061_7.peg | -
Isocitrate lyase | Isocitrate => glyoxylate + Succinate | cytosol | 4.1.3.1 | 1265679.3.3564_41.peg | -
succinate dehydrogenase | Flavin adenine dinucleotide oxidized + Succinate => Flavin adenine dinucleotide reduced + Fumarate | cytosol | - | - | -
fumarate reductase | Fumarate + Menaquinol 8 => Menaquinone 8 + Succinate | cytosol | 1.3.99.1 | 1265679.3.1262_22.peg or 1265679.3.1264_24.peg or 1265679.3.1265_26.peg | -
succinate dehydrogenase (irreversible) (menaquinone8) | Menaquinone 8 + Succinate => Fumarate + Menaquinol 8 | cytosol | - | 1265679.3.2603_33.peg or 1265679.3.2604_29.peg | -
fumarate reductase | 2-Demethylmenaquinol 8 + Fumarate => 2-Demethylmenaquinone 8 + Succinate | cytosol | 1.3.99.1 | 1265679.3.1262_22.peg or 1265679.3.1264_24.peg or 1265679.3.1265_26.peg | -
succinate dehydrogenase (irreversible) | Ubiquinone-8 + Succinate => Fumarate + Ubiquinol-8 | cytosol | 1.3.5.2 | 1265679.3.2603_33.peg or 1265679.3.2604_29.peg | -
fumarate reductase | Fumarate + Ubiquinol-8 => Ubiquinone-8 + Succinate | cytosol | 1.3.99.1 | - | -
succinyl-CoA synthetase (ADP-forming) | ATP + Coenzyme A + Succinate <=> ADP + hydrogenphosphate + Succinyl-CoA | cytosol | 6.2.1.5 | 1265679.3.2597_20.peg or 1265679.3.2598_21.peg | -
succinyl-CoA:enzyme N6-(dihydrolipoyl)lysine S-succinyltransferase, irreversible | dihydrolipoamide + Succinyl-CoA => S-Succinyldihydrolipoamide + Coenzyme A | cytosol | - | 1265679.3.1084_13.peg or 1265679.3.2599_12.peg or 1265679.3.2600_11.peg | -
Fumarase | Fumarate + Water <=> L-malate | cytosol | 4.2.1.2 | 1265679.3.1120_36.peg or 1265679.3.1121_34.peg or 1265679.3.1279_36.peg or 1265679.3.1319_35.peg or 1265679.3.4079.peg | -
Malate Dehydrogenase | L-malate + Nicotinamide adenine dinucleotide <=> proton + Nicotinamide adenine dinucleotide - reduced + Oxaloacetate | cytosol | 1.1.1.299, 1.1.1.37 | 1265679.3.4068_38.peg | -
ITP oxaloacetate carboxy lyase adding ITP phosphoenolpyruvate forming, irreversible | ITP(3-) + Oxaloacetate => Carbon dioxide + IDP(3-) + Phosphoenolpyruvate | cytosol | - | WP_006494236.1 or SA10_RS13685 | -
Oxaloacetate synthase, reversible | Citrate + Coenzyme A + proton <=> Acetyl-CoA + Water + Oxaloacetate | cytosol | 2.3.3.1, 2.3.3.3, 4.1.3.7 | 1265679.3.2605.peg | -
phosphoenolpyruvate carboxykinase | ATP + Oxaloacetate => ADP + Carbon dioxide + Phosphoenolpyruvate | cytosol | 4.1.1.49 | SA10_RS14790 | -
malic enzyme (NAD) | L-malate + Nicotinamide adenine dinucleotide => Carbon dioxide + Nicotinamide adenine dinucleotide - reduced + Pyruvate | cytosol | 1.1.1.38 | SA10_RS16230 or WP_000450515.1 | -
Citrate Lyase | Citrate => Acetate + Oxaloacetate | cytosol | 4.1.3.6 | (SA10_RS09820 or SA10_RS11225) or (SA10_RS09825 or SA10_RS11230) or (SA10_RS09815 or SA10_RS11220) | -
succinate dehyrdogenase | Flavin adenine dinucleotide reduced + Ubiquinone-8 <=> Flavin adenine dinucleotide oxidized + Ubiquinol-8 | cytosol | 1.3.99.1 | ((SA10_RS18555 or WP_000775561.1 or SA10_RS12530) and (SA10_RS12535 or SA10_RS18550)) or SA10_RS18565 or SA10_RS18560 | -

Genes: 1265679.3.1084_13.peg, 1265679.3.2599_12.peg, 1265679.3.2600_11.peg, SA10_RS11715, WP_000099463.1, SA10_RS16965, SA10_RS09820, SA10_RS11225, SA10_RS09825, SA10_RS11230, SA10_RS09815, SA10_RS11220, 1265679.3.1262_22.peg, 1265679.3.1264_24.peg, 1265679.3.1265_26.peg, 1265679.3.1120_36.peg, 1265679.3.1121_34.peg, 1265679.3.1279_36.peg, 1265679.3.1319_35.peg, 1265679.3.4079.peg, 1265679.3.3061_7.peg, 1265679.3.3564_41.peg, 1265679.3.4068_38.peg, SA10_RS16230, WP_000450515.1, WP_006494236.1, SA10_RS13685, 1265679.3.2605.peg, SA10_RS14790, SA10_RS18555, WP_000775561.1, SA10_RS12530, SA10_RS12535, SA10_RS18550, SA10_RS18565, SA10_RS18560, 1265679.3.2603_33.peg, 1265679.3.2604_29.peg, 1265679.3.2597_20.peg, 1265679.3.2598_21.peg

Subsystem: Citric acid cycle